Cholesterol metabolism in Staphylococcus aureus M0822
Subsystem of AGORA2 Staphylococcus aureus M0822, a genome-scale metabolic model of Staphylococcus aureus M0822, version 2.01. It holds 6 reactions and 5 genes.

reaction | equation | compartment | EC | gene rule | PMID
Dimethylallyltranstransferase | Dimethylallyl diphosphate + Isopentenyl diphosphate → Geranyl diphosphate + Diphosphate | cytosol | 2.5.1.1 | unknown gene and B463_RS11030 and unknown genes | -
Geranyltranstransferase | Geranyl diphosphate + Isopentenyl diphosphate → Farnesyl diphosphate + Diphosphate | cytosol | 2.5.1.10 | unknown genes and B463_RS11030 and unknown gene | -
farnesyl-diphosphate:farnesyl-diphosphate farnesyltransferase (4,4-diapophytoene forming) | 2 Farnesyl diphosphate → Dehydrosqualene + 2 Diphosphate | cytosol | - | B463_RS16610 | -
Farnesyltranstransferase | Farnesyl diphosphate + Isopentenyl diphosphate → 2-trans,6-trans,10-trans-geranylgeranyl diphosphate(3-) + Diphosphate | cytosol | 2.5.1.29 | B463_RS10775 or B463_RS10785 | -
Farnesyltranstransferase (Trans, Trans, Cis-Geranylgeranyl Diphosphate-Generating) | Farnesyl diphosphate + Isopentenyl diphosphate → Diphosphate + trans,trans,cis-Geranylgeranyl diphosphate | cytosol | 2.5.1.- | B463_RS09750 | -
(R)-Mevalonate:NADP+ Oxidoreductase (Coa Acylating) | CoA + (R)-mevalonate + 2 NADP+ ⇌ 2 H+ + Hydroxymethylglutaryl-CoA + 2 NADPH | cytosol | 1.1.1.34 | - | -

Genes: B463_RS11030, B463_RS16610, B463_RS10775, B463_RS10785, B463_RS09750